AGORA2 Enterococcus faecium E1627: Cholesterol metabolism
Organism: Enterococcus faecium E1627
4 reactions and 4 genes.

1. Dimethylallyltranstransferase (DMATT), EC 2.5.1.1
   Dimethylallyl diphosphate + Isopentenyl diphosphate → Geranyl diphosphate + Diphosphate  (cytosol)
   Genes: unknown genes and OIS_RS16810

2. Geranyltranstransferase (GRTT), EC 2.5.1.10
   Geranyl diphosphate + Isopentenyl diphosphate → Farnesyl diphosphate + Diphosphate  (cytosol)
   Genes: unknown genes and OIS_RS16810

3. Farnesyltranstransferase (FRTT), EC 2.5.1.29
   Farnesyl diphosphate + Isopentenyl diphosphate → 2-trans,6-trans,10-trans-geranylgeranyl diphosphate(3-) + Diphosphate  (cytosol)
   Genes: OIS_RS17530 or OIS_RS17525

4. Farnesyltranstransferase (Trans, Trans, Cis-Geranylgeranyl Diphosphate-Generating) (FT), EC 2.5.1.-
   Farnesyl diphosphate + Isopentenyl diphosphate → Diphosphate + trans,trans,cis-Geranylgeranyl diphosphate  (cytosol)
   Genes: OIS_RS09285